83558.19 (emmamglass/Bacterial_Pathogens_GENRE_Database): Phenylalanine, tyrosine and tryptophan biosynthesis
Organism: Chlamydia pneumoniae
10 reactions and 8 genes.
The model file names no subsystems; reactions are grouped by the subsystem or pathway that their identifiers have in BiGG, VMH, KEGG or MetaCyc, so a group may be only a fragment of its pathway.
Gene identifiers with a prefix, such as cpn:CPn1038, appear to be sequence matches in KEGG and can belong to other species.

1. ATP:shikimate 3-phosphotransferase (rxn38710_c), EC 2.7.1.71
   Shikimate + ATP ⇌ 3-phosphoshikimate + ADP + H+  (cytosol)
   Genes: cpn:CPn1038

2. 3-Phosphoshikimate 1-Carboxyvinyltransferase (rxn33166_c), EC 2.5.1.19
   Phosphoenolpyruvate + 3-phosphoshikimate → Phosphate + 5-O--1-Carboxyvinyl-3-phosphoshikimate  (cytosol)
   Genes: cpn:CPn1039

3. Chorismate Synthase (rxn32460_c), EC 4.2.3.5
   5-O--1-Carboxyvinyl-3-phosphoshikimate → Chorismate + Phosphate  (cytosol)
   Genes: cpn:CPn1037

4. L-Arogenate hydro-lyase (decarboxylating) (rxn19253_c), EC 4.2.1.51, 4.2.1.91
   Pretyrosine + H+ → H2O + CO2 + L-Phenylalanine  (cytosol)
   Genes: pap:PSPA7_1651

5. Prephenate Dehydratase (rxn33346_c), EC 4.2.1.51, 4.2.1.91
   Prephenate + H+ → Phenylpyruvate + H2O + CO2  (cytosol)
   Genes: pap:PSPA7_1651

6. Dahpsyn-Rxn.N (rxn38069_c), EC 2.5.1.54, 4.1.2.15
   H2O + Phosphoenolpyruvate + D-Erythrose4-phosphate → DAHP + Phosphate  (cytosol)
   Genes: cpn:CPn0484

7. 3-Dehydroquinate-Synthase-Rxn.D (rxn32559_c), EC 4.2.3.4
   DAHP → Phosphate + 5-Dehydroquinate  (cytosol)
   Genes: cpt:CpB1076

8. 3-DEHYDROQUINATE-DEHYDRATASE-RXN (rxn30580_c), EC 4.2.1.10
   5-Dehydroquinate ⇌ 3-Dehydroshikimate + H2O  (cytosol)
   Genes: cpn:CPn1035

9. Shikimate 5-Dehydrogenase (rxn27110_c), EC 1.1.1.25, 1.1.1.282
   NADP + Shikimate ⇌ NADPH + H+ + 3-Dehydroshikimate  (cytosol)
   Genes: cpn:CPn1035

10. ANPRT (rxn38274_c), EC 2.4.2.18
   Anthranilate + PRPP → N-5-phosphoribosyl-anthranilate + PPi + H+  (cytosol)
   Genes: daa:AKL17_1428